Lactobacillus_mucosae (ChildrenGutMicrobialGEMs): Histidine metabolism
Organism: Limosilactobacillus mucosae
10 reactions.

1. L-Histidinol-phosphate phosphohydrolase (rxn02160), EC 3.1.3.15
   H2O + L-histidinol-phosphate => H+ + Phosphate + L-Histidinol  (cyrosol)

2. L-Histidinol:NAD+ oxidoreductase (rxn02159), EC 1.1.1.23
   L-Histidinol + NAD <=> H+ + NADH + L-Histidinal  (cyrosol)

3. L-Histidinal:NAD+ oxidoreductase (rxn00863), EC 1.1.1.23
   H2O + NAD + L-Histidinal => 2 H+ + NADH + L-Histidine  (cyrosol)

4. 5-Amino-2-oxopentanoate:2-oxoglutarate aminotransferase (rxn02320), EC 2.6.1.9
   L-histidinol-phosphate + 2-Oxoglutarate <=> L-Glutamate + imidazole acetol-phosphate  (cyrosol)

5. 1-(5-Phospho-D-ribosyl)-ATP:pyrophosphate phosphoribosyl-transferase (rxn00789), EC 2.4.2.17
   ATP + PRPP => PPi + Phosphoribosyl-ATP  (cyrosol)

6. Phosphoribosyl-ATP pyrophosphohydrolase (rxn02834), EC 3.6.1.31
   H2O + Phosphoribosyl-ATP => PPi + Phosphoribosyl-AMP  (cyrosol)

7. 1-(5-phospho-D-ribosyl)-AMP 1,6-hydrolase (rxn02835), EC 3.5.4.19
   H2O + Phosphoribosyl-AMP <=> phosphoribosylformiminoaicar-phosphate  (cyrosol)

8. N-(5'-Phospho-D-ribosylformimino)-5-amino-1- (rxn03175), EC 5.3.1.16
   phosphoribosylformiminoaicar-phosphate <=> phosphoribulosylformimino-AICAR-phosphate  (cyrosol)

9. Imidazole-glycerol-3-phosphate synthase (rxn03135), EC 2.4.2.-
   L-Glutamine + phosphoribulosylformimino-AICAR-phosphate => H+ + L-Glutamate + AICAR + D-erythro-imidazol-glycerol-phosphate  (cyrosol)

10. D-erythro-1-(Imidazol-4-yl)glycerol 3-phosphate hydro-lyase (rxn02473), EC 4.2.1.19
   D-erythro-imidazol-glycerol-phosphate => H2O + imidazole acetol-phosphate  (cyrosol)